947 (emmaatlls/git_repository_emma): Transport, Outer Membrane
Organism: an organism or community that the file does not name
72 reactions and 19 genes.
The model file names no subsystems; reactions are grouped by the subsystem or pathway that their identifiers have in BiGG, VMH, KEGG or MetaCyc, so a group may be only a fragment of its pathway.

1. 3-methylbutanoic acid transport via diffusion (extracellular to periplasm) (3MBtex)
   3-Methylbutanoic acid [extracellular space] <-> 3-Methylbutanoic acid [periplasm]
   Genes: BCAAOG_00743 or BCAAOG_01344

2. 4-Hydroxybenzoate transport (extracellular) (4HBZtex)
   4-Hydroxybenzoate [extracellular space] <-> 4-Hydroxybenzoate [periplasm]
   Genes: BCAAOG_00743 or BCAAOG_01344

3. Arsenate transporter (extracellular to periplasm) (ASO4tex)
   Arsenate [extracellular space] <-> Arsenate [periplasm]
   Genes: BCAAOG_00743 or BCAAOG_01344

4. Benzoate transport via diffusion (extracellular to periplasm) (BZtex)
   Benzoate [extracellular space] <-> Benzoate [periplasm]
   Genes: BCAAOG_00743 or BCAAOG_01344

5. Chloramphenicol transport via TolC system (CMtpp)
   Chloramphenicol [periplasm] + H+ [periplasm] -> Chloramphenicol [extracellular space] + H+ [cytosol]
   Genes: (BCAAOG_00175 and BCAAOG_03061) or (BCAAOG_01451 and BCAAOG_01452) or (BCAAOG_03061 and BCAAOG_03295)

6. Co transport via diffusion (extracellular to periplasm) (COt_1)
   Carbon monoxide [extracellular space] <-> Carbon monoxide [periplasm]
   Genes: none (spontaneous)

7. Cromate transport via diffusion (extracellular to periplasm) (CRO4tex)
   Chromate [extracellular space] <-> Chromate [periplasm]
   Genes: BCAAOG_00743 or BCAAOG_01344

8. Cupper transport via ton system  extracellular (CU2tonex)
   Copper [extracellular space] + H+ [periplasm] -> Copper [periplasm] + H+ [cytosol]
   Genes: BCAAOG_00739 and BCAAOG_00740

9. Ferric-dicitrate transport via ton system (extracellular) (FE3DCITtonex)
   Fe(III)dicitrate [extracellular space] + H+ [periplasm] -> Fe(III)dicitrate [periplasm] + H+ [cytosol]
   Genes: (BCAAOG_00603 and BCAAOG_00739 and BCAAOG_00740) or (BCAAOG_00739 and BCAAOG_00740 and BCAAOG_02145) or (BCAAOG_00739 and BCAAOG_02195 and BCAAOG_03117)

10. Fe-enterobactin transport via ton system (extracellular) (FEENTERtonex)
   Fe-enterobactin [extracellular space] + H+ [periplasm] -> Fe-enterobactin [periplasm] + H+ [cytosol]
   Genes: (BCAAOG_00739 and BCAAOG_00740) or (BCAAOG_00739 and BCAAOG_02195) or (BCAAOG_00304 and BCAAOG_00739 and BCAAOG_00740) or (BCAAOG_00739 and BCAAOG_00740 and BCAAOG_00922) or (BCAAOG_00739 and BCAAOG_00740 and BCAAOG_02105)

11. Guanine transport via diffusion (extracellular to periplasm) (GUAtex)
   Guanine [extracellular space] <-> Guanine [periplasm]
   Genes: BCAAOG_00743 or BCAAOG_01344

12. Isobutyrate transport via diffusion (extracellular to periplasm) (IBTtex)
   Isobutyrate [extracellular space] <-> Isobutyrate [periplasm]
   Genes: BCAAOG_00743 or BCAAOG_01344

13. Oxalate:Formate antiporter (extracellular to periplasm) (OXFOtex)
   Oxalate [extracellular space] <-> Oxalate [periplasm]
   Genes: BCAAOG_00743 or BCAAOG_01344

14. Heme ton dependend transport system  extracellular to periplasm (PHEMEtonex)
   H+ [periplasm] + Protoheme [extracellular space] -> H+ [cytosol] + Protoheme [periplasm]
   Genes: BCAAOG_00284 and BCAAOG_00739 and BCAAOG_00740

15. Pentanoate transport via diffusion (extracellular to periplasm) (PTAtex)
   Pentanoate [extracellular space] <-> Pentanoate [periplasm]
   Genes: BCAAOG_00743 or BCAAOG_01344

16. Salmochelin S4 Fe III transport via ton system extracellular (SALCHS4FEtonex)
   H+ [periplasm] + Salmochelin-S4-Fe-III [extracellular space] -> H+ [cytosol] + Salmochelin-S4-Fe-III [periplasm]
   Genes: (BCAAOG_00739 and BCAAOG_00740) or (BCAAOG_00739 and BCAAOG_00740 and BCAAOG_00922) or (BCAAOG_00739 and BCAAOG_00740 and BCAAOG_02299) or (BCAAOG_00739 and BCAAOG_00740 and BCAAOG_02455)

17. Siroheme ton dependend transport system  extracellular to periplasm (SHEMEtonex)
   H+ [periplasm] + Siroheme [extracellular space] -> H+ [cytosol] + Siroheme [periplasm]
   Genes: BCAAOG_00284 and BCAAOG_00739 and BCAAOG_00740

18. Toluene  outer membrane porin transport (TOLtex)
   Toluene [extracellular space] <-> Toluene [periplasm]
   Genes: BCAAOG_00743 or BCAAOG_01344

19. Tetracycline transport via TolC system (TTRCYCtpp)
   H+ [periplasm] + Tetracycline [periplasm] -> H+ [cytosol] + Tetracycline [extracellular space]
   Genes: (BCAAOG_00175 and BCAAOG_03061) or (BCAAOG_01451 and BCAAOG_01452) or (BCAAOG_03061 and BCAAOG_03295)

20. Novobiocin transport via diffusion (extracellular to periplasm) (NOVBCNtex)
   Novobiocin [extracellular space] <-> Novobiocin [periplasm]
   Genes: none (spontaneous)

21. Novobiocin transport via TolC system (NOVBCNtpp)
   H+ [periplasm] + Novobiocin [periplasm] -> H+ [cytosol] + Novobiocin [extracellular space]
   Genes: BCAAOG_00175 and BCAAOG_03061

Boundary reactions, extracellular space, both ways: 2-Dehydro-D-gluconate; 3,4-Dihydroxy-trans-cinnamate; Adenosine; L alaninylhistidine; L alaninylleucine; L alaninylthreonine; L alaninyltryptophan; Ampicillin; Trans-Cinnamate; Ferulate; Gallic acid; Glutarate; L glycinylglutamine; L glycinylglutamate; L Glycinylmethionine; Glycylphenylalanine; L glycinylserine; L histidinylglycine; L histidinylhistidine; 4-Hydroxyphenylacetate; Leucylleucine; M-Xylene; P-methyltoluene; Vanillin; Vanillate.

Boundary reactions, periplasm, both ways: 3 Hydroxy 4 acetylthiobutanoic acid; Indole 3 acetate; 3 Hydroxy 4Z decenic acid; 3 Hydroxydodecanoic acid; 3 Hydroxydodecanoic 6 en acid; 3 Hydroxytetradecanoic acid; 3 hydroxy 5Z tetradecenic acid; 3 hydroxy cis myristol 7 en; 3 hydroxy 5Z 8Z tetradecedienic acid; 3 Hydroxyhexadecanoic acid; 3 Hydroxypentanoic acid; 3 hydroxyhexanoic acid; 3 hydroxynonanoic acid; 3 Hydroxy 10 phenyldecanoic acid; 3 Hydroxyphenylbutanoic acid; 3 Hydroxy 5 phenylpentanoic acic; 3 Hydroxy 7 phenylheptanoic acid; 3 Hydroxy 8 phenyloctanoic acid; 3 Hydroxy 9 phenylnonanoic acid; 3 Hydroxy 6acetylthiohexanoic acid.

Boundary reactions, extracellular space, leaves the system: Linoleic acid (all cis C18:2) n-6; Maltohexaose; 10 Phenyldecanoic acid; 9 Phenylnonanoic acid; Petroselaidic acid; 2 4 6 Trinitrotoluene.

Genes: BCAAOG_00743, BCAAOG_01344, BCAAOG_00175, BCAAOG_03061, BCAAOG_01451, BCAAOG_01452, BCAAOG_03295, BCAAOG_00739, BCAAOG_00740, BCAAOG_00603, BCAAOG_02145, BCAAOG_02195, BCAAOG_03117, BCAAOG_00304, BCAAOG_00922, BCAAOG_02105, BCAAOG_00284, BCAAOG_02299, BCAAOG_02455